A KEGG organism pathway
Organism: Rhodococcus sp. WAY2 (Prokaryotes > Bacteria > Actinomycetota > Rhodococcus)
Genes are placed on KEGG's reference pathway by orthology. The organism may not use every step.
Only part of this genome's gene assignments is listed here.

Reaction sequence 1:
1) Acetyl-[acyl-carrier protein] + Malonyl-[acyl-carrier protein] => Acetoacetyl-[acp]. Acetyl-[acyl-carrier protein] + Malonyl-[acyl-carrier protein] <=> Acetoacetyl-[acp] + CO2 + Acyl-carrier protein (R04355, EC 2.3.1.-). Catalysed by fatty acid synthase, bacteria type: fasI (GFS60_02346).
2) Acetoacetyl-[acp] => (3R)-3-Hydroxybutanoyl-[acyl-carrier protein]. (3R)-3-Hydroxybutanoyl-[acyl-carrier protein] + NADP+ <=> Acetoacetyl-[acp] + NADPH + H+ (R04533, EC 2.3.1.-). Catalysed by fatty acid synthase, bacteria type: fasI.
3) (3R)-3-Hydroxybutanoyl-[acyl-carrier protein] => But-2-enoyl-[acyl-carrier protein]. (3R)-3-Hydroxybutanoyl-[acyl-carrier protein] <=> But-2-enoyl-[acyl-carrier protein] + H2O (R04428, EC 2.3.1.-). Catalysed by fatty acid synthase, bacteria type: fasI.
4) But-2-enoyl-[acyl-carrier protein] => Butyryl-[acp]. Butyryl-[acp] + NAD+ <=> But-2-enoyl-[acyl-carrier protein] + NADH + H+ (R04429, EC 2.3.1.-). Catalysed by fatty acid synthase, bacteria type: fasI.
5) Butyryl-[acp] + Malonyl-[acyl-carrier protein] => 3-Oxohexanoyl-[acp]. Butyryl-[acp] + Malonyl-[acyl-carrier protein] <=> 3-Oxohexanoyl-[acp] + CO2 + Acyl-carrier protein (R04952, EC 2.3.1.-). Catalysed by fatty acid synthase, bacteria type: fasI.
6) 3-Oxohexanoyl-[acp] => (3R)-3-Hydroxyhexanoyl-[acyl-carrier protein]. (3R)-3-Hydroxyhexanoyl-[acyl-carrier protein] + NADP+ <=> 3-Oxohexanoyl-[acp] + NADPH + H+ (R04953, EC 2.3.1.-). Catalysed by fatty acid synthase, bacteria type: fasI.
7) (3R)-3-Hydroxyhexanoyl-[acyl-carrier protein] => trans-Hex-2-enoyl-[acp]. (3R)-3-Hydroxyhexanoyl-[acyl-carrier protein] <=> trans-Hex-2-enoyl-[acp] + H2O (R04954, EC 2.3.1.-). Catalysed by fatty acid synthase, bacteria type: fasI.
8) trans-Hex-2-enoyl-[acp] => Hexanoyl-[acp]. Hexanoyl-[acp] + NAD+ <=> trans-Hex-2-enoyl-[acp] + NADH + H+ (R04955, EC 2.3.1.-). Catalysed by fatty acid synthase, bacteria type: fasI.
9) Hexanoyl-[acp] + Malonyl-[acyl-carrier protein] => 3-Oxooctanoyl-[acp]. Hexanoyl-[acp] + Malonyl-[acyl-carrier protein] <=> 3-Oxooctanoyl-[acp] + CO2 + Acyl-carrier protein (R04957, EC 2.3.1.-). Catalysed by fatty acid synthase, bacteria type: fasI.
10) 3-Oxooctanoyl-[acp] => (3R)-3-Hydroxyoctanoyl-[acyl-carrier protein]. (3R)-3-Hydroxyoctanoyl-[acyl-carrier protein] + NADP+ <=> 3-Oxooctanoyl-[acp] + NADPH + H+ (R04536, EC 2.3.1.-). Catalysed by fatty acid synthase, bacteria type: fasI.
11) (3R)-3-Hydroxyoctanoyl-[acyl-carrier protein] => trans-Oct-2-enoyl-[acp]. (3R)-3-Hydroxyoctanoyl-[acyl-carrier protein] <=> trans-Oct-2-enoyl-[acp] + H2O (R04537, EC 2.3.1.-). Catalysed by fatty acid synthase, bacteria type: fasI.
12) trans-Oct-2-enoyl-[acp] => Octanoyl-[acp]. Octanoyl-[acp] + NAD+ <=> trans-Oct-2-enoyl-[acp] + NADH + H+ (R04958, EC 2.3.1.-). Catalysed by fatty acid synthase, bacteria type: fasI.
13) Octanoyl-[acp] + Malonyl-[acyl-carrier protein] => 3-Oxodecanoyl-[acp]. Octanoyl-[acp] + Malonyl-[acyl-carrier protein] <=> 3-Oxodecanoyl-[acp] + CO2 + Acyl-carrier protein (R04960, EC 2.3.1.-). Catalysed by fatty acid synthase, bacteria type: fasI.
14) 3-Oxodecanoyl-[acp] => (3R)-3-Hydroxydecanoyl-[acyl-carrier protein]. (3R)-3-Hydroxydecanoyl-[acyl-carrier protein] + NADP+ <=> 3-Oxodecanoyl-[acp] + NADPH (R04534, EC 2.3.1.-). Catalysed by fatty acid synthase, bacteria type: fasI.
15) (3R)-3-Hydroxydecanoyl-[acyl-carrier protein] => trans-Dec-2-enoyl-[acp]. (3R)-3-Hydroxydecanoyl-[acyl-carrier protein] <=> trans-Dec-2-enoyl-[acp] + H2O (R04535, EC 2.3.1.-). Catalysed by fatty acid synthase, bacteria type: fasI.
16) trans-Dec-2-enoyl-[acp] => Decanoyl-[acp]. Decanoyl-[acp] + NAD+ <=> trans-Dec-2-enoyl-[acp] + NADH + H+ (R04961, EC 2.3.1.-). Catalysed by fatty acid synthase, bacteria type: fasI.
17) Decanoyl-[acp] + Malonyl-[acyl-carrier protein] => 3-Oxododecanoyl-[acp]. Decanoyl-[acp] + Malonyl-[acyl-carrier protein] <=> 3-Oxododecanoyl-[acp] + CO2 + Acyl-carrier protein (R04963, EC 2.3.1.-). Catalysed by fatty acid synthase, bacteria type: fasI.
18) 3-Oxododecanoyl-[acp] => (3R)-3-Hydroxydodecanoyl-[acyl-carrier protein]. (3R)-3-Hydroxydodecanoyl-[acyl-carrier protein] + NADP+ <=> 3-Oxododecanoyl-[acp] + NADPH + H+ (R04964, EC 2.3.1.-). Catalysed by fatty acid synthase, bacteria type: fasI.
19) (3R)-3-Hydroxydodecanoyl-[acyl-carrier protein] => trans-Dodec-2-enoyl-[acp]. (3R)-3-Hydroxydodecanoyl-[acyl-carrier protein] <=> trans-Dodec-2-enoyl-[acp] + H2O (R04965, EC 2.3.1.-). Catalysed by fatty acid synthase, bacteria type: fasI.
20) trans-Dodec-2-enoyl-[acp] => Dodecanoyl-[acyl-carrier protein]. Dodecanoyl-[acyl-carrier protein] + NAD+ <=> trans-Dodec-2-enoyl-[acp] + NADH + H+ (R04724, EC 2.3.1.-). Catalysed by fatty acid synthase, bacteria type: fasI.
21) Dodecanoyl-[acyl-carrier protein] + Malonyl-[acyl-carrier protein] => 3-Oxotetradecanoyl-[acp]. Dodecanoyl-[acyl-carrier protein] + Malonyl-[acyl-carrier protein] <=> 3-Oxotetradecanoyl-[acp] + CO2 + Acyl-carrier protein (R04726, EC 2.3.1.-). Catalysed by fatty acid synthase, bacteria type: fasI.
22) 3-Oxotetradecanoyl-[acp] => (3R)-3-Hydroxytetradecanoyl-[acyl-carrier protein]. (3R)-3-Hydroxytetradecanoyl-[acyl-carrier protein] + NADP+ <=> 3-Oxotetradecanoyl-[acp] + NADPH + H+ (R04566, EC 2.3.1.-). Catalysed by fatty acid synthase, bacteria type: fasI.
23) (3R)-3-Hydroxytetradecanoyl-[acyl-carrier protein] => trans-Tetradec-2-enoyl-[acp]. (3R)-3-Hydroxytetradecanoyl-[acyl-carrier protein] <=> trans-Tetradec-2-enoyl-[acp] + H2O (R04568, EC 2.3.1.-). Catalysed by fatty acid synthase, bacteria type: fasI.
24) trans-Tetradec-2-enoyl-[acp] => Tetradecanoyl-[acp]. Tetradecanoyl-[acp] + NAD+ <=> trans-Tetradec-2-enoyl-[acp] + NADH + H+ (R04966, EC 2.3.1.-). Catalysed by fatty acid synthase, bacteria type: fasI.
25) Tetradecanoyl-[acp] + Malonyl-[acyl-carrier protein] => 3-Oxohexadecanoyl-[acp]. Tetradecanoyl-[acp] + Malonyl-[acyl-carrier protein] <=> 3-Oxohexadecanoyl-[acp] + CO2 + Acyl-carrier protein (R04968, EC 2.3.1.-). Catalysed by fatty acid synthase, bacteria type: fasI.
26) 3-Oxohexadecanoyl-[acp] => (3R)-3-Hydroxypalmitoyl-[acyl-carrier protein]. (3R)-3-Hydroxypalmitoyl-[acyl-carrier protein] + NADP+ <=> 3-Oxohexadecanoyl-[acp] + NADPH + H+ (R04543, EC 2.3.1.-). Catalysed by fatty acid synthase, bacteria type: fasI.
27) (3R)-3-Hydroxypalmitoyl-[acyl-carrier protein] => trans-Hexadec-2-enoyl-[acp]. (3R)-3-Hydroxypalmitoyl-[acyl-carrier protein] <=> trans-Hexadec-2-enoyl-[acp] + H2O (R04544, EC 2.3.1.-). Catalysed by fatty acid synthase, bacteria type: fasI.
28) trans-Hexadec-2-enoyl-[acp] => Hexadecanoyl-[acp]. Hexadecanoyl-[acp] + NAD+ <=> trans-Hexadec-2-enoyl-[acp] + NADH + H+ (R04969, EC 2.3.1.-). Catalysed by fatty acid synthase, bacteria type: fasI.

Reaction sequence 2 (genes listed for only part of it):
1) Palmitoyl-CoA => trans-Hexadec-2-enoyl-CoA. Palmitoyl-CoA + FAD <=> trans-Hexadec-2-enoyl-CoA + FADH2 (R01279, EC 1.3.3.6). Catalysed by acyl-CoA oxidase: acx (GFS60_01700).
2) trans-Hexadec-2-enoyl-CoA <=> (S)-3-Hydroxyhexadecanoyl-CoA. (S)-3-Hydroxyhexadecanoyl-CoA <=> trans-Hexadec-2-enoyl-CoA + H2O (R04738, EC 4.2.1.17). Catalysed by enoyl-CoA hydratase: paaF (GFS60_00198), paaF (GFS60_02248); 3-hydroxyacyl-CoA dehydrogenase / enoyl-CoA hydratase / 3-hydroxybutyryl-CoA epimerase: fadB (GFS60_00601), fadB (GFS60_07227).
3) (S)-3-Hydroxyhexadecanoyl-CoA <=> 3-Oxopalmitoyl-CoA. (S)-3-Hydroxyhexadecanoyl-CoA + NAD+ <=> 3-Oxopalmitoyl-CoA + NADH + H+ (R04737, EC 1.1.1.35). Catalysed by 3-hydroxyacyl-CoA dehydrogenase / enoyl-CoA hydratase / 3-hydroxybutyryl-CoA epimerase: fadB.
4) 3-Oxopalmitoyl-CoA <=> Tetradecanoyl-CoA + Acetyl-CoA. Tetradecanoyl-CoA + Acetyl-CoA <=> CoA + 3-Oxopalmitoyl-CoA (R03991, EC 2.3.1.16). Catalysed by acetyl-CoA acyltransferase: fadA (GFS60_01008), fadA (GFS60_05950), GFS60_06096, GFS60_07068.
5) Tetradecanoyl-CoA => trans-Tetradec-2-enoyl-CoA. Tetradecanoyl-CoA + FAD <=> trans-Tetradec-2-enoyl-CoA + FADH2 (R03990, EC 1.3.3.6). Catalysed by acyl-CoA oxidase: acx.
6) trans-Tetradec-2-enoyl-CoA <=> (S)-3-Hydroxytetradecanoyl-CoA. (S)-3-Hydroxytetradecanoyl-CoA <=> trans-Tetradec-2-enoyl-CoA + H2O (R04740, EC 4.2.1.17). Catalysed by enoyl-CoA hydratase: paaF; 3-hydroxyacyl-CoA dehydrogenase / enoyl-CoA hydratase / 3-hydroxybutyryl-CoA epimerase: fadB.
7) (S)-3-Hydroxytetradecanoyl-CoA <=> 3-Oxotetradecanoyl-CoA. (S)-3-Hydroxytetradecanoyl-CoA + NAD+ <=> 3-Oxotetradecanoyl-CoA + NADH (R04739, EC 1.1.1.35). Catalysed by 3-hydroxyacyl-CoA dehydrogenase / enoyl-CoA hydratase / 3-hydroxybutyryl-CoA epimerase: fadB.
8) 3-Oxotetradecanoyl-CoA <=> Lauroyl-CoA + Acetyl-CoA. Lauroyl-CoA + Acetyl-CoA <=> CoA + 3-Oxotetradecanoyl-CoA (R03858, EC 2.3.1.16). Catalysed by acetyl-CoA acyltransferase: fadA, GFS60_06096, GFS60_07068.
9) Lauroyl-CoA => 2-trans-Dodecenoyl-CoA. Lauroyl-CoA + FAD <=> 2-trans-Dodecenoyl-CoA + FADH2 (R03857, EC 1.3.3.6). Catalysed by acyl-CoA oxidase: acx.
10) 2-trans-Dodecenoyl-CoA <=> (S)-3-Hydroxydodecanoyl-CoA. (S)-3-Hydroxydodecanoyl-CoA <=> 2-trans-Dodecenoyl-CoA + H2O (R04170, EC 4.2.1.17). Catalysed by enoyl-CoA hydratase: paaF; 3-hydroxyacyl-CoA dehydrogenase / enoyl-CoA hydratase / 3-hydroxybutyryl-CoA epimerase: fadB.
11) (S)-3-Hydroxydodecanoyl-CoA <=> 3-Oxododecanoyl-CoA. (S)-3-Hydroxydodecanoyl-CoA + NAD+ <=> 3-Oxododecanoyl-CoA + NADH + H+ (R04741, EC 1.1.1.35). Catalysed by 3-hydroxyacyl-CoA dehydrogenase / enoyl-CoA hydratase / 3-hydroxybutyryl-CoA epimerase: fadB.
12) 3-Oxododecanoyl-CoA <=> Decanoyl-CoA + Acetyl-CoA. Decanoyl-CoA + Acetyl-CoA <=> CoA + 3-Oxododecanoyl-CoA (R04742, EC 2.3.1.16). Catalysed by acetyl-CoA acyltransferase: fadA, GFS60_06096, GFS60_07068.
13) Decanoyl-CoA => trans-Dec-2-enoyl-CoA. Decanoyl-CoA + FAD <=> trans-Dec-2-enoyl-CoA + FADH2 (R04754, EC 1.3.3.6). Catalysed by acyl-CoA oxidase: acx.
14) trans-Dec-2-enoyl-CoA <=> (S)-Hydroxydecanoyl-CoA. (S)-Hydroxydecanoyl-CoA <=> trans-Dec-2-enoyl-CoA + H2O (R04744, EC 4.2.1.17). Catalysed by enoyl-CoA hydratase: paaF; 3-hydroxyacyl-CoA dehydrogenase / enoyl-CoA hydratase / 3-hydroxybutyryl-CoA epimerase: fadB.
15) (S)-Hydroxydecanoyl-CoA <=> 3-Oxodecanoyl-CoA. Reaction R04743.
16) 3-Oxodecanoyl-CoA <=> Octanoyl-CoA + Acetyl-CoA. Octanoyl-CoA + Acetyl-CoA <=> CoA + 3-Oxodecanoyl-CoA (R03778, EC 2.3.1.16). Catalysed by acetyl-CoA acyltransferase: fadA, GFS60_06096, GFS60_07068.
17) Octanoyl-CoA => trans-Oct-2-enoyl-CoA. Octanoyl-CoA + FAD <=> trans-Oct-2-enoyl-CoA + FADH2 (R03777, EC 1.3.3.6). Catalysed by acyl-CoA oxidase: acx.
18) trans-Oct-2-enoyl-CoA <=> (S)-3-Hydroxyoctanoyl-CoA. (S)-3-Hydroxyoctanoyl-CoA <=> trans-Oct-2-enoyl-CoA + H2O (R04746, EC 4.2.1.17). Catalysed by enoyl-CoA hydratase: paaF; 3-hydroxyacyl-CoA dehydrogenase / enoyl-CoA hydratase / 3-hydroxybutyryl-CoA epimerase: fadB.
19) (S)-3-Hydroxyoctanoyl-CoA <=> 3-Oxooctanoyl-CoA. (S)-3-Hydroxyoctanoyl-CoA + NAD+ <=> 3-Oxooctanoyl-CoA + NADH + H+ (R04745, EC 1.1.1.35). Catalysed by 3-hydroxyacyl-CoA dehydrogenase / enoyl-CoA hydratase / 3-hydroxybutyryl-CoA epimerase: fadB.
20) 3-Oxooctanoyl-CoA <=> Hexanoyl-CoA + Acetyl-CoA. Hexanoyl-CoA + Acetyl-CoA <=> CoA + 3-Oxooctanoyl-CoA (R04747, EC 2.3.1.16). Catalysed by acetyl-CoA acyltransferase: fadA, GFS60_06096, GFS60_07068.
21) Hexanoyl-CoA => trans-Hex-2-enoyl-CoA. Hexanoyl-CoA + FAD <=> trans-Hex-2-enoyl-CoA + FADH2 (R04751, EC 1.3.3.6). Catalysed by acyl-CoA oxidase: acx.
22) trans-Hex-2-enoyl-CoA <=> (S)-Hydroxyhexanoyl-CoA. (S)-Hydroxyhexanoyl-CoA <=> trans-Hex-2-enoyl-CoA + H2O (R04749, EC 4.2.1.17). Catalysed by enoyl-CoA hydratase: paaF; 3-hydroxyacyl-CoA dehydrogenase / enoyl-CoA hydratase / 3-hydroxybutyryl-CoA epimerase: fadB.
23) (S)-Hydroxyhexanoyl-CoA <=> 3-Oxohexanoyl-CoA. (S)-Hydroxyhexanoyl-CoA + NAD+ <=> 3-Oxohexanoyl-CoA + NADH + H+ (R04748, EC 1.1.1.35). Catalysed by 3-hydroxyacyl-CoA dehydrogenase / enoyl-CoA hydratase / 3-hydroxybutyryl-CoA epimerase: fadB.
24) 3-Oxohexanoyl-CoA <=> Butanoyl-CoA + Acetyl-CoA. Acetyl-CoA + Butanoyl-CoA <=> CoA + 3-Oxohexanoyl-CoA (R01177, EC 2.3.1.16, 2.3.1.9). Catalysed by acetyl-CoA C-acetyltransferase: GFS60_01071, fadA (GFS60_01343), fadA (GFS60_02000); acetyl-CoA acyltransferase: fadA, GFS60_06096, GFS60_07068.
25) Butanoyl-CoA <=> Crotonoyl-CoA. Butanoyl-CoA + FAD <=> FADH2 + Crotonoyl-CoA (R01175, EC 1.3.3.6). Catalysed by acyl-CoA oxidase: acx.
26) Crotonoyl-CoA <=> (S)-3-Hydroxybutanoyl-CoA. (S)-3-Hydroxybutanoyl-CoA <=> Crotonoyl-CoA + H2O (R03026, EC 4.2.1.17). Catalysed by enoyl-CoA hydratase: paaF; 3-hydroxyacyl-CoA dehydrogenase / enoyl-CoA hydratase / 3-hydroxybutyryl-CoA epimerase: fadB.
27) (S)-3-Hydroxybutanoyl-CoA <=> Acetoacetyl-CoA. (S)-3-Hydroxybutanoyl-CoA + NAD+ <=> Acetoacetyl-CoA + NADH + H+ (R01975, EC 1.1.1.35). Catalysed by 3-hydroxyacyl-CoA dehydrogenase / enoyl-CoA hydratase / 3-hydroxybutyryl-CoA epimerase: fadB.
28) Acetoacetyl-CoA <=> Acetyl-CoA. 2 Acetyl-CoA <=> CoA + Acetoacetyl-CoA (R00238, EC 2.3.1.16, 2.3.1.9). Catalysed by acetyl-CoA C-acetyltransferase: GFS60_01071, fadA; acetyl-CoA acyltransferase: fadA, GFS60_06096, GFS60_07068.

Reaction sequence 3 (genes listed for only part of it):
1) Acetyl-CoA => Malonyl-CoA. Reaction R00742.
2) Malonyl-CoA => Malonyl-[acyl-carrier protein]. Malonyl-CoA + Acyl-carrier protein <=> CoA + Malonyl-[acyl-carrier protein] (R01626, EC 2.3.1.-). Catalysed by fatty acid synthase, bacteria type: fasI.
3) From the substrate of step 1: Acetyl-CoA => Acetyl-[acyl-carrier protein]. Acetyl-CoA + Acyl-carrier protein <=> CoA + Acetyl-[acyl-carrier protein] (R01624, EC 2.3.1.-). Catalysed by fatty acid synthase, bacteria type: fasI.
4) Acetyl-[acyl-carrier protein] + Malonyl-[acyl-carrier protein] => Acetoacetyl-[acp]. Reaction R04355 (fasI), as in step 1 of reaction sequence 1.

Further reactions:
  (6Z,9Z,12Z,15Z,18Z,21Z)-Tetracosahexaenoyl-CoA => (2E,6Z,9Z,12Z,15Z,18Z,21Z)-Tetracosaheptaenoyl-CoA. (6Z,9Z,12Z,15Z,18Z,21Z)-Tetracosahexaenoyl-CoA + Oxygen <=> (2E,6Z,9Z,12Z,15Z,18Z,21Z)-Tetracosaheptaenoyl-CoA + Hydrogen peroxide (R07934, EC 1.3.3.6). Catalysed by acyl-CoA oxidase: acx.
  (6Z,9Z,12Z,15Z,18Z)-Tetracosapentaenoyl-CoA => (2E,6Z,9Z,12Z,15Z,18Z)-Tetracosahexaenoyl-CoA. (6Z,9Z,12Z,15Z,18Z)-Tetracosapentaenoyl-CoA + Oxygen <=> (2E,6Z,9Z,12Z,15Z,18Z)-Tetracosahexaenoyl-CoA + Hydrogen peroxide (R07950, EC 1.3.3.6). Catalysed by acyl-CoA oxidase: acx.
  Hexadecanoic acid => Palmitoyl-CoA. ATP + Hexadecanoic acid + CoA <=> AMP + Palmitoyl-CoA + Diphosphate (R01280, EC 6.2.1.3). Catalysed by long-chain-fatty-acid---CoA ligase: GFS60_02278, GFS60_04503, GFS60_06855.
  Hexadecanoyl-[acp] => 3-Oxostearoyl-[acp]. Hexadecanoyl-[acp] + Malonyl-[acyl-carrier protein] <=> 3-Oxostearoyl-[acp] + Acyl-carrier protein + CO2 (R07762, EC 2.3.1.-). Catalysed by fatty acid synthase, bacteria type: fasI.
  3-Oxostearoyl-[acp] => (3R)-3-Hydroxyoctadecanoyl-[acyl-carrier protein]. 3-Oxostearoyl-[acp] + NADPH + H+ <=> (3R)-3-Hydroxyoctadecanoyl-[acyl-carrier protein] + NADP+ (R07763, EC 2.3.1.-). Catalysed by fatty acid synthase, bacteria type: fasI.
  (3R)-3-Hydroxyoctadecanoyl-[acyl-carrier protein] => (2E)-Octadecenoyl-[acp]. (3R)-3-Hydroxyoctadecanoyl-[acyl-carrier protein] <=> (2E)-Octadecenoyl-[acp] + H2O (R07764, EC 2.3.1.-). Catalysed by fatty acid synthase, bacteria type: fasI.
  (2E)-Octadecenoyl-[acp] => Octadecanoyl-[acyl-carrier protein]. (2E)-Octadecenoyl-[acp] + NADH + H+ <=> Octadecanoyl-[acyl-carrier protein] + NAD+ (R07765, EC 2.3.1.-). Catalysed by fatty acid synthase, bacteria type: fasI.
  Hexadecanoyl-[acp] => Palmitoyl-CoA. Hexadecanoyl-[acp] + CoA <=> Palmitoyl-CoA + Acyl-carrier protein (R10700, EC 2.3.1.-). Catalysed by fatty acid synthase, bacteria type: fasI.

Name of this pathway: Fatty acid metabolism - Rhodococcus sp. WAY2
KEGG pathway rhwy01212
Class: Pathway map

Modules complete in this genome:
  beta-Oxidation, acyl-CoA synthesis (M00086)
  Fatty acid biosynthesis, elongation (M00083)
  beta-Oxidation (M00087)
